Biotin metabolism in Helicobacter pylori NCTC 11637 = CCUG 17874 = ATCC 43504 = JCM 12093
Subsystem of 102618.7 (emmamglass/Bacterial_Pathogens_GENRE_Database), a genome-scale metabolic model of Helicobacter pylori NCTC 11637 = CCUG 17874 = ATCC 43504 = JCM 12093. It holds 6 reactions and 5 genes.
The model file names no subsystems; reactions are grouped by the subsystem or pathway that their identifiers have in BiGG, VMH, KEGG or MetaCyc, so a group may be only a fragment of its pathway.
The model names genes by KEGG entries, such as hpyi:K750_02745. These are probably homologs, not this organism's own genes.

reaction | equation | compartment | EC | gene rule | PMID
rxn00792_c: Biotin:CoA ligase (AMP-forming) | BIOT + ATP -> Biotinyl-5-AMP + PPi | cytosol | 6.2.1.11, 6.3.4.10, 6.3.4.11 | hpyi:K750_02745 | -
rxn06864_c: Biotinyl-5'-AMP:apo-[carboxylase] ligase (AMP-forming) | Apo-[carboxylase] + Biotinyl-5-AMP <-> AMP + 2 H+ + Holo-[carboxylase] | cytosol | 6.3.4.10, 6.3.4.11, 6.3.4.15 | hpyi:K750_02745 | -
rxn16385_c: S-Adenosyl-L-Methionine:Malonyl-Coa O-Methyltransferase | S-Adenosyl-L-methionine + Malonyl-CoA <-> Malonyl-CoA methyl ester + S-Adenosyl-homocysteine | cytosol | 2.1.1.197 | hpyu:K751_01340 | -
rxn02297_c: 6-Carboxyhexanoyl-Coa:L-Alanine C-Carboxyhexanoyltransferase (Decarboxylating) | Pimeloyl-CoA + L-Alanine + H+ <-> 8-Amino-7-oxononanoate + CoA + CO2 | cytosol | 2.3.1.47 | heb:U063_0904 | -
rxn27779_c: 7,8-diaminonanoate transaminase | 8-Amino-7-oxononanoate + S-Adenosyl-L-methionine <-> S-Adenosyl-4-methylthio-2-oxobutanoate + 7-8-Diaminononanoate | cytosol | 2.6.1.62 | hen:HPSNT_05035 | -
rxn27785_c: 7,8-Diaminononanoate:carbon-dioxide cyclo-ligase | 7-8-Diaminononanoate + ATP + CO2 -> Dethiobiotin + ADP + Phosphate + 3 H+ | cytosol | 6.3.3.3 | hpn:HPIN_00130 | -